Organism: Mus musculus
Category: Metabolite Pathway / Metabolic
Propagated by homology from SMP0034795

## Summary
A triglyceride (TG, triacylglycerol, TAG, or triacylglyceride) is an ester derived from glycerol and three fatty acids. Triglycerides are the main constituents of body fat in humans and other animals, as well as vegetable fat. They are also present in the blood to enable the bidirectional transference of adipose fat and blood glucose from the liver, and are a major component of human skin oils (Wikipedia). De novo biosynthesis of triglycerides is also known as the phosphatidic acid pathway, and it is mainly associated with the liver and adipose tissue. All membrane-localized enzymes are coloured dark green in the image. First, dihydroxyacetone phosphate (or glycerone phosphate) from glycolysis is used by the cytosolic enzyme glycerol-3-phosphate dehydrogenase [NAD(+)] to synthesize sn-glycerol 3-phosphate. Second, the mitochondrial outer membrane enzyme glycerol-3-phosphate acyltransferase esterifies an acyl-group to the sn-1 position of sn-glycerol 3-phosphate to form 1-acyl-sn-glycerol 3-phosphate (lysophosphatidic acid or LPA). The next three steps are localized to the endoplasmic reticulum membrane. The enzyme 1-acyl-sn-glycerol-3-phosphate acyltransferase converts LPA into phosphatidic acid (1,2-diacyl-sn-glycerol 3-phosphate) by esterifying an acyl-group to the sn-2 position of the glycerol backbone. Next, magnesium-dependent phosphatidate phosphatase catalyzes the conversion of phosphatidic acid into diacylglycerol. Last, the enzyme diacylglycerol O-acyltransferase synthesizes triacylglycerol from diacylglycerol and a fatty acyl-CoA.

## Steps
1. NADH + Dihydroxyacetone phosphate + Hydrogen Ion => NAD + Glycerol 3-phosphate; enzyme: Glycerol-3-phosphate dehydrogenase [NAD(+)], cytoplasmic (Gpd1)
2. Eicosadienoyl-CoA + Glycerol 3-phosphate => Coenzyme A + LPA(20:2(11Z,14Z)/0:0); enzyme: Glycerol-3-phosphate acyltransferase 1, mitochondrial (Gpam)
3. Transport: LPA(20:2(11Z,14Z)/0:0) [Mitochondrial Outer Membrane] => LPA(20:2(11Z,14Z)/0:0) [Endoplasmic Reticulum Membrane]
4. Adrenoyl-CoA + LPA(20:2(11Z,14Z)/0:0) => Coenzyme A + PA(20:2(11Z,14Z)/22:4(7Z,10Z,13Z,16Z)); enzyme: 1-acyl-sn-glycerol-3-phosphate acyltransferase beta (Agpat2)
5. Water + PA(20:2(11Z,14Z)/22:4(7Z,10Z,13Z,16Z)) => DG(20:2(11Z,14Z)/22:4(7Z,10Z,13Z,16Z)/0:0) + Phosphate; enzyme: Phosphatidate phosphatase LPIN1 (Lpin1)
6. Docosahexaenoyl-CoA + DG(20:2(11Z,14Z)/22:4(7Z,10Z,13Z,16Z)/0:0) => TG(20:2(11Z,14Z)/22:4(7Z,10Z,13Z,16Z)/22:6(4Z,7Z,10Z,13Z,16Z,19Z)) + Coenzyme A; enzyme: Diacylglycerol O-acyltransferase 1 (Dgat1)

## Linked pathways
Glycolysis via Dihydroxyacetone phosphate

## Proteins
Diacylglycerol O-acyltransferase 1 (Dgat1, Q9Z2A7); Glycerol-3-phosphate acyltransferase 1, mitochondrial (Gpam, Q61586); Phosphatidate phosphatase LPIN1 (Lpin1, Q91ZP3); 1-acyl-sn-glycerol-3-phosphate acyltransferase beta (Agpat2, Q8K3K7); Glycerol-3-phosphate dehydrogenase [NAD(+)], cytoplasmic (Gpd1, P13707)

## Metabolites
Adrenoyl-CoA; Coenzyme A; DG(20:2(11Z,14Z)/22:4(7Z,10Z,13Z,16Z)/0:0); Dihydroxyacetone phosphate; Docosahexaenoyl-CoA; Eicosadienoyl-CoA; Glycerol 3-phosphate; Hydrogen Ion; LPA(20:2(11Z,14Z)/0:0); NAD; NADH; PA(20:2(11Z,14Z)/22:4(7Z,10Z,13Z,16Z)); Phosphate; TG(20:2(11Z,14Z)/22:4(7Z,10Z,13Z,16Z)/22:6(4Z,7Z,10Z,13Z,16Z,19Z)); Water

## References
PMID 8944226, PMID 3027100, PMID 3755721, PMID 3015943, PMID 11792863, PMID 11138012, PMID 16141072

Pathway: De Novo Triacylglycerol Biosynthesis TG(20:2(11Z,14Z)/22:4(7Z,10Z,13Z,16Z)/22:6(4Z,7Z,10Z,13Z,16Z,19Z)) (SMP0067826, PW068836)